One subsystem of panAsp_v3 (panAsp-GEM), a genome-scale metabolic model of Aspergillus: 5 reactions.

Boundary reactions, cytoplasm, leaves the system: pyruvate; 2-oxoglutarate; oxaloacetate.

Boundary reactions, mitochondrion, leaves the system: 2-oxoglutarate; oxaloacetate.

Subsystem: Drain reactions (Biosynthetic precursors)